Cardiolipin Biosynthesis CL(18:1(9Z)/22:6(4Z,7Z,10Z,13Z,16Z,19Z)/22:6(4Z,7Z,10Z,13Z,16Z,19Z)/18:0) (SMP0029258, PW030135)

Organism: Homo sapiens
Category: Metabolic

Description:
Cardiolipin (CL) is an important component of the inner mitochondrial membrane where it constitutes about 20% of the total lipid composition. It is essential for the optimal function of numerous enzymes that are involved in mitochondrial energy metabolism. (Wikipedia) Cardiolipin biosynthesis occurs mainly in the mitochondria, but there also exists an alternative synthesis route for CDP-diacylglycerol that takes place in the endoplasmic reticulum. This second route may supplement this pathway. All membrane-localized enzymes are coloured dark green in the image. First, dihydroxyacetone phosphate (or glycerone phosphate) from glycolysis is used by the cytosolic enzyme glycerol-3-phosphate dehydrogenase [NAD(+)] to synthesize sn-glycerol 3-phosphate. Second, the mitochondrial outer membrane enzyme glycerol-3-phosphate acyltransferase esterifies an acyl-group to the sn-1 position of sn-glycerol 3-phosphate to form 1-acyl-sn-glycerol 3-phosphate (lysophosphatidic acid or LPA). Third, the enzyme 1-acyl-sn-glycerol-3-phosphate acyltransferase converts LPA into phosphatidic acid (PA or 1,2-diacyl-sn-glycerol 3-phosphate) by esterifying an acyl-group to the sn-2 position of the glycerol backbone. PA is then transferred to the inner mitochondrial membrane to continue cardiolipin synthesis. Fourth, magnesium-dependent phosphatidate cytidylyltransferase catalyzes the conversion of PA into CDP-diacylglycerol. Fifth, CDP-diacylglycerol--glycerol-3-phosphate 3-phosphatidyltransferase synthesizes phosphatidylglycerophosphate (PGP). Sixth, phosphatidylglycerophosphatase and protein-tyrosine phosphatase dephosphorylates PGP to form phosphatidylglycerol (PG). Last, cardiolipin synthase catalyzes the synthesis of cardiolipin by transferring a phosphatidyl group from a second CDP-diacylglycerol to PG. It requires a divalent metal cation cofactor.

Steps:
1. NADH + Dihydroxyacetone phosphate + Hydrogen Ion => NAD + Glycerol 3-phosphate; catalyst: Glycerol-3-phosphate dehydrogenase [NAD(+)], cytoplasmic (GPD1)
2. Oleoyl-CoA + Glycerol 3-phosphate => Coenzyme A + LPA(18:1(9Z)/0:0); catalyst: Glycerol-3-phosphate acyltransferase 1, mitochondrial (GPAM)
3. Docosahexaenoyl-CoA + LPA(18:1(9Z)/0:0) => Coenzyme A + PA(18:1(9Z)/22:6(4Z,7Z,10Z,13Z,16Z,19Z)); catalyst: 1-acyl-sn-glycerol-3-phosphate acyltransferase epsilon (AGPAT5)
4. Cytidine triphosphate + PA(18:1(9Z)/22:6(4Z,7Z,10Z,13Z,16Z,19Z)) => CDP-DG(18:1(9Z)/22:6(4Z,7Z,10Z,13Z,16Z,19Z)) + Pyrophosphate; catalyst: Phosphatidate cytidylyltransferase 2 (CDS2); EC 2.7.7.41
5. CDP-DG(18:1(9Z)/22:6(4Z,7Z,10Z,13Z,16Z,19Z)) + Glycerol 3-phosphate => Cytidine monophosphate + PGP(18:1(9Z)/22:6(4Z,7Z,10Z,13Z,16Z,19Z)); catalyst: CDP-diacylglycerol--glycerol-3-phosphate 3-phosphatidyltransferase, mitochondrial (PGS1); EC 2.7.8.5
6. Water + PGP(18:1(9Z)/22:6(4Z,7Z,10Z,13Z,16Z,19Z)) => PG(18:1(9Z)/22:6(4Z,7Z,10Z,13Z,16Z,19Z)) + Phosphate; catalyst: Phosphatidylglycerophosphatase and protein-tyrosine phosphatase 1 (PTPMT1)
7. PG(18:1(9Z)/22:6(4Z,7Z,10Z,13Z,16Z,19Z)) + CDP-DG(22:6(4Z,7Z,10Z,13Z,16Z,19Z)/18:0) => Cytidine monophosphate + CL(18:1(9Z)/22:6(4Z,7Z,10Z,13Z,16Z,19Z)/22:6(4Z,7Z,10Z,13Z,16Z,19Z)/18:0); catalyst: Cardiolipin synthase (CRLS1)

Linked pathways:
Glycolysis via Dihydroxyacetone phosphate

Proteins:
Phosphatidate cytidylyltransferase 2 (CDS2, O95674); Cardiolipin synthase (CRLS1, Q9UJA2); CDP-diacylglycerol--glycerol-3-phosphate 3-phosphatidyltransferase, mitochondrial (PGS1, Q32NB8); Glycerol-3-phosphate acyltransferase 1, mitochondrial (GPAM, Q9HCL2); Glycerol-3-phosphate dehydrogenase [NAD(+)], cytoplasmic (GPD1, P21695); Phosphatidylglycerophosphatase and protein-tyrosine phosphatase 1 (PTPMT1, Q8WUK0); 1-acyl-sn-glycerol-3-phosphate acyltransferase epsilon (AGPAT5, Q9NUQ2)

Metabolites:
CDP-DG(18:1(9Z)/22:6(4Z,7Z,10Z,13Z,16Z,19Z)); CDP-DG(22:6(4Z,7Z,10Z,13Z,16Z,19Z)/18:0); CL(18:1(9Z)/22:6(4Z,7Z,10Z,13Z,16Z,19Z)/22:6(4Z,7Z,10Z,13Z,16Z,19Z)/18:0); Coenzyme A; Cytidine monophosphate; Cytidine triphosphate; Dihydroxyacetone phosphate; Docosahexaenoyl-CoA; Glycerol 3-phosphate; Hydrogen Ion; LPA(18:1(9Z)/0:0); NAD; NADH; Oleoyl-CoA; PA(18:1(9Z)/22:6(4Z,7Z,10Z,13Z,16Z,19Z)); PG(18:1(9Z)/22:6(4Z,7Z,10Z,13Z,16Z,19Z)); PGP(18:1(9Z)/22:6(4Z,7Z,10Z,13Z,16Z,19Z)); Phosphate; Pyrophosphate; Water

References:
PMID 16678169, PMID 21173190, PMID 22409430, PMID 18238778, PMID 16460752, PMID 24549054, PMID 7772607, PMID 14702039, PMID 17974005